Valine, leucine and isoleucine biosynthesis in Eubacterium siraeum 70/3
Subsystem of Path2Models BMID000000142349, a genome-scale metabolic model of Eubacterium siraeum 70/3. It holds 24 reactions and 11 genes.
The model assigns no subsystems; reactions are grouped by the KEGG pathway of their KEGG reaction, so a group may be only a fragment of its pathway. Arrows are two-way because the pipeline did not curate directions.

- H2O + citraconate(2-) <-> D-erythro-3-methylmalate(2-) in the intracellular. R03898 (EC 4.2.1.35), encoded by EUS_00550. KEGG R03898.
- NADH(2-) + CO(2) + 2-oxobutanoate <-> D-erythro-3-methylmalate(2-) + NAD(+) in the intracellular. (2R,3S)-3-methylmalate:NAD+ oxidoreductase (EC 1.1.1.85, 1.1.1.n5), encoded by EUS_00590. KEGG R00994.
- H(+) + NADH(2-) + (2S)-2-isopropyl-3-oxosuccinate(2-) <-> NAD(+) + (2R,3S)-3-isopropylmalate(2-) in the intracellular. 3-Isopropylmalate:NAD+ oxidoreductase (EC 1.1.1.85), encoded by EUS_00590. KEGG R04426.
- (2R,3S)-3-isopropylmalate(2-) <-> 2-isopropylmaleate(2-) + H2O in the intracellular. 3-Isopropylmalate hydro-lyase (EC 4.2.1.33), encoded by EUS_00550. KEGG R04001.
- (2S)-2-isopropylmalate(2-) <-> 2-isopropylmaleate(2-) + H2O in the intracellular. 2-Isopropylmalate hydro-lyase (EC 4.2.1.33), encoded by EUS_00550. KEGG R03968.
- H(+) + NADH(2-) + NH4(+) + 4-methyl-2-oxopentanoate <-> L-leucine zwitterion + H2O + NAD(+) in the intracellular. L-leucine:NAD+ oxidoreductase (deaminating) (EC 1.4.1.9), encoded by EUS_00930. KEGG R01088.
- 4-methyl-2-oxopentanoate + L-glutamate <-> L-leucine zwitterion + 2-oxoglutarate in the intracellular. L-Leucine:2-oxoglutarate aminotransferase (EC 2.6.1.42, 2.6.1.6, 2.6.1.67), encoded by EUS_00930. KEGG R01090.
- 3-methyl-2-oxobutanoate + L-glutamate <-> L-valine zwitterion + 2-oxoglutarate in the intracellular. L-Valine:2-oxoglutarate aminotransferase (EC 2.6.1.42, 2.6.1.6), encoded by EUS_00930. KEGG R01214.
- 2-oxoglutarate + L-isoleucine zwitterion <-> (S)-3-methyl-2-oxovalerate + L-glutamate in the intracellular. L-Isoleucine:2-oxoglutarate aminotransferase (EC 2.6.1.42, 2.6.1.67), encoded by EUS_00930. KEGG R02199.
- H2O + (S)-3-methyl-2-oxovalerate <-> (2R,3R)-2,3-dihydroxy-3-methylpentanoate in the intracellular. (R)-2,3-Dihydroxy-3-methylpentanoate hydro-lyase (EC 4.2.1.9), encoded by EUS_13720. KEGG R05070.
- H(+) + (R)-3-hydroxy-3-methyl-2-oxopentanoate + NADPH <-> (2R,3R)-2,3-dihydroxy-3-methylpentanoate + NADP(+) in the intracellular. (R)-2,3-Dihydroxy-3-methylpentanoate:NADP+ oxidoreductase (isomerizing) (EC 1.1.1.86), encoded by EUS_04090. KEGG R05068.
- H(+) + 3-hydroxy-3-methyl-2-oxobutanoate + NADPH <-> NADP(+) + 2,3-dihydroxy-3-methylbutanoate in the intracellular. (R)-2,3-Dihydroxy-3-methylbutanoate:NADP+ oxidoreductase (isomerizing) (EC 1.1.1.86), encoded by EUS_04090. KEGG R04440.
- 2,3-dihydroxy-3-methylbutanoate <-> H2O + 3-methyl-2-oxobutanoate in the intracellular. 2,3-Dihydroxy-3-methylbutanoate hydro-lyase (EC 4.2.1.9), encoded by EUS_13720. KEGG R01209, R04441.
- H2O + acetyl-CoA(4-) + 3-methyl-2-oxobutanoate <-> H(+) + CoA + (2S)-2-isopropylmalate(2-) in the intracellular. acetyl-CoA:3-methyl-2-oxobutanoate C-acetyltransferase (thioester-hydrolysing, carboxymethyl-forming) (EC 2.3.3.13, 4.1.3.12), encoded by EUS_11260. KEGG R01213.
- 3-methyl-2-oxobutanoate + L-alanine zwitterion <-> L-valine zwitterion + pyruvate in the intracellular. L-Valine:pyruvate aminotransferase (EC 2.6.1.66), encoded by EUS_00930. KEGG R01215.
- H(+) + 2-oxobutanoate + pyruvate <-> (S)-2-hydroxy-2-ethyl-3-oxobutanoate + CO(2) in the intracellular. pyruvate:2-oxobutanoate acetaldehydetransferase (decarboxylating) (EC 2.2.1.6, 4.1.3.18), encoded by EUS_00530 or EUS_00540 or EUS_04100 or EUS_04110. KEGG R08648.
- (S)-2-hydroxy-2-ethyl-3-oxobutanoate <-> (R)-3-hydroxy-3-methyl-2-oxopentanoate in the intracellular. (S)-2-Aceto-2-hydroxybutanoate:NADP+ oxidoreductase (isomerizing) (EC 1.1.1.86, 5.4.99.3), encoded by EUS_04090. KEGG R05069.
- H(+) + 2 pyruvate <-> CO(2) + 2-acetyllactate in the intracellular. pyruvate:pyruvate acetaldehydetransferase (decarboxylating) (EC 2.2.1.6, 4.1.3.18), encoded by EUS_00530 or EUS_00540 or EUS_04100 or EUS_04110. KEGG R00006, R00226.
- 3-hydroxy-3-methyl-2-oxobutanoate <-> 2-acetyllactate in the intracellular. 2-Acetolactate methylmutase (EC 1.1.1.86, 5.4.99.3), encoded by EUS_04090. KEGG R03052, R05071.
- H(+) + (2S)-2-isopropyl-3-oxosuccinate(2-) <-> CO(2) + 4-methyl-2-oxopentanoate in the intracellular. R01652 (EC 1.1.1.85), encoded by EUS_00590. KEGG R01652.
- H(+) + NADH(2-) + NH4(+) + 3-methyl-2-oxobutanoate <-> L-valine zwitterion + H2O + NAD(+) in the intracellular. L-Valine:NAD+ oxidoreductase(deaminating) (EC 1.4.1.23, 1.4.1.9), encoded by EUS_00930. KEGG R01434.
- H2O + L-isoleucine zwitterion + NAD(+) <-> H(+) + NADH(2-) + NH4(+) + (S)-3-methyl-2-oxovalerate in the intracellular. L-Isoleucine:NAD+ oxidoreductase(deaminating) (EC 1.4.1.9), encoded by EUS_00930. KEGG R02196.
- NH4(+) + 2-oxobutanoate <-> L-threonine zwitterion in the intracellular. L-threonine ammonia-lyase (2-oxobutanoate-forming) (EC 4.3.1.19), encoded by EUS_09400. KEGG R00996.
- H2O + citraconate(2-) <-> D-citramalate(2-) in the intracellular. (R)-2-Methylmalate hydro-lyase (EC 4.2.1.35), encoded by EUS_00550. KEGG R03896.